A KEGG organism pathway
Organism: Burkholderia mallei 2002734299 (Prokaryotes > Bacteria > Betaproteobacteria > Burkholderia)
Derived from the reference map by orthology, which does not show that the pathway is active here.

Reaction sequence 1 (genes listed for only part of it):
(1) D-Erythrose 4-phosphate <=> 4-Phospho-D-erythronate. Reaction R01825. No gene is listed for this step.
(2) 4-Phospho-D-erythronate <=> 2-Oxo-3-hydroxy-4-phosphobutanoate. Reaction R04210. No gene is listed for this step.
(3) 2-Oxo-3-hydroxy-4-phosphobutanoate <=> O-Phospho-4-hydroxy-L-threonine. O-Phospho-4-hydroxy-L-threonine + 2-Oxoglutarate <=> 2-Oxo-3-hydroxy-4-phosphobutanoate + L-Glutamate (R05085, EC 2.6.1.52). Catalysed by phosphoserine aminotransferase: serC (BM45_2362), BM45_1298.
(4) O-Phospho-4-hydroxy-L-threonine => 2-Amino-3-oxo-4-phosphonooxybutyrate. O-Phospho-4-hydroxy-L-threonine + NAD+ <=> 2-Amino-3-oxo-4-phosphonooxybutyrate + NADH + H+ (R05681, EC 1.1.1.262). Catalysed by 4-hydroxythreonine-4-phosphate dehydrogenase: pdxA (BM45_534).
(5) 2-Amino-3-oxo-4-phosphonooxybutyrate => 3-Amino-2-oxopropyl phosphate. 2-Amino-3-oxo-4-phosphonooxybutyrate <=> 3-Amino-2-oxopropyl phosphate + CO2 (R07406, EC 1.1.1.262). Catalysed by 4-hydroxythreonine-4-phosphate dehydrogenase: pdxA.
(6) 3-Amino-2-oxopropyl phosphate => Pyridoxine phosphate. 3-Amino-2-oxopropyl phosphate + 1-Deoxy-D-xylulose 5-phosphate <=> Pyridoxine phosphate + Orthophosphate + 2 H2O (R05838, EC 2.6.99.2). Catalysed by pyridoxine 5-phosphate synthase: pdxJ (BM45_974).
(7) Pyridoxine phosphate => Pyridoxal phosphate. Pyridoxine phosphate + Oxygen <=> Hydrogen peroxide + Pyridoxal phosphate (R00278, EC 1.4.3.5). Catalysed by pyridoxamine 5'-phosphate oxidase: pdxH (BM45_676).

Further reactions:
  O-Phospho-4-hydroxy-L-threonine => 4-Hydroxy-L-threonine. O-Phospho-4-hydroxy-L-threonine + H2O <=> 4-Hydroxy-L-threonine + Orthophosphate (R05086, EC 4.2.3.1). Catalysed by threonine synthase: thrC (BM45_1520).
  Pyridoxal => Pyridoxal phosphate. ATP + Pyridoxal <=> ADP + Pyridoxal phosphate (R00174, EC 2.7.1.35). Catalysed by pyridoxine kinase: BM45_1009.
  Pyridoxine <=> Pyridoxal. Pyridoxine + Oxygen <=> Pyridoxal + Hydrogen peroxide (R01711, EC 1.4.3.5). Catalysed by pyridoxamine 5'-phosphate oxidase: pdxH.
  Pyridoxine => Pyridoxine phosphate. ATP + Pyridoxine <=> ADP + Pyridoxine phosphate (R01909, EC 2.7.1.35). Catalysed by pyridoxine kinase: BM45_1009.
  Pyridoxamine phosphate => Pyridoxal phosphate. Pyridoxamine phosphate + H2O + Oxygen <=> Pyridoxal phosphate + Ammonia + Hydrogen peroxide (R00277, EC 1.4.3.5). Catalysed by pyridoxamine 5'-phosphate oxidase: pdxH.
  Pyridoxamine <=> Pyridoxal. Pyridoxamine + H2O + Oxygen <=> Pyridoxal + Ammonia + Hydrogen peroxide (R01710, EC 1.4.3.5). Catalysed by pyridoxamine 5'-phosphate oxidase: pdxH.
  Pyridoxamine => Pyridoxamine phosphate. ATP + Pyridoxamine <=> ADP + Pyridoxamine phosphate (R02493, EC 2.7.1.35). Catalysed by pyridoxine kinase: BM45_1009.

This pathway is Vitamin B6 metabolism - Burkholderia mallei 2002734299.
KEGG pathway bmab00750
Class: Metabolism > Metabolism of cofactors and vitamins
